N-glycan metabolism in Homo sapiens
Subsystem of blankName (saracardoso/Metabolic_Models), a genome-scale metabolic model of Homo sapiens. It holds 84 reactions and 69 genes.

- dolichyl-phosphate-D-mannose + G00006 → dolichyl-phosphate + G10595 + H+ in the endoplasmic reticulum. MAR07274 (EC 2.4.1.258), encoded by ALG3. KEGG R06258; MetaNetX MNXR110092.
- dolichyl-phosphate + H2O → dolichol + Pi in the endoplasmic reticulum. MAR07261 (EC 2.4.1.256), encoded by ALG10. KEGG R04861; MetaNetX MNXR109172, MNXR97724. Closed in the default model.
- dolichol [endoplasmic reticulum] → dolichol [cytosol]. Dolichol Diffusion, Human (Uterus) (EC 3.6.1.43), no gene assigned. MetaNetX MNXR97704. Closed in the default model.
- CTP + dolichol → CDP + dolichyl-phosphate + H+ in the cytosol. MAR07263 (EC 2.7.1.108), encoded by DOLK. KEGG R01018; MetaNetX MNXR106791. Closed in the default model.
- dolichyl-phosphate + UDP-N-acetylglucosamine → N-acetyl-D-glucosaminyldiphosphodolichol + UMP in the cytosol. MAR07264 (EC 2.7.8.15), encoded by DPAGT1. KEGG R05969; MetaNetX MNXR106786.
- N-acetyl-D-glucosaminyldiphosphodolichol + UDP-N-acetylglucosamine → H+ + N,N-chitobiosyldiphosphodolichol + UDP in the cytosol. MAR07265 (EC 2.4.1.141), encoded by ALG13 or ALG14. KEGG R05970; MetaNetX MNXR100208.
- GDP-mannose + N,N-chitobiosyldiphosphodolichol → beta-D-mannosyldiacetylchitobiosyldiphosphodolichol + GDP + H+ in the cytosol. MAR07266 (EC 2.4.1.142), encoded by ALG1. KEGG R05972; MetaNetX MNXR108930.
- beta-D-mannosyldiacetylchitobiosyldiphosphodolichol + GDP-mannose → alpha-D-mannosyl-beta-D-mannosyl-diacetylchitobiosyldiphosphodolichol + GDP + H+ in the cytosol. MAR07267 (EC 2.4.1.132), encoded by ALG2. KEGG R05002; MetaNetX MNXR109280.
- alpha-D-mannosyl-beta-D-mannosyl-diacetylchitobiosyldiphosphodolichol + GDP-mannose → G00005 + GDP + H+ in the cytosol. MAR07268 (EC 2.4.1.257), encoded by ALG2. KEGG R06238; MetaNetX MNXR110084.
- G00005 + GDP-mannose → G10526 + GDP + H+ in the cytosol. MAR07269 (EC 2.4.1.131), encoded by ALG11. KEGG R06127; MetaNetX MNXR110030.
- G10526 + GDP-mannose → G00006 + GDP + H+ in the cytosol. MAR07270 (EC 2.4.1.131), encoded by ALG11. KEGG R06128; MetaNetX MNXR110031.
- dolichyl-phosphate + GDP-mannose → dolichyl-phosphate-D-mannose + GDP in the cytosol. MAR07271 (EC 2.4.1.83), encoded by (DPM1 and DPM2 and DPM3) or ALG12. KEGG R01009; MetaNetX MNXR106788.
- dolichyl-phosphate + UDP-glucose → UDP + dolichyl-D-glucosyl-phosphate in the cytosol. UDPglucose:Dolichyl-Phosphate Beta-D-Glucosyltransferase (Liver) (EC 2.4.1.117), encoded by ALG5. PMID 8280060. MetaNetX MNXR105050.
- dolichyl-D-glucosyl-phosphate [cytosol] → dolichyl-D-glucosyl-phosphate [endoplasmic reticulum]. Dolichyl Beta-D-Glucosyl Phosphate Flippase (Liver), no gene assigned. PMID 12137737. MetaNetX MNXR97697.
- dolichyl-D-glucosyl-phosphate + G00007 → dolichyl-phosphate + G10598 + H+ in the endoplasmic reticulum. MAR07279 (EC 2.4.1.267), encoded by ALG6. KEGG R06262; MetaNetX MNXR110096.
- dolichyl-phosphate + UDP-glucose → dolichyl-D-glucosyl-phosphate + UDP in the endoplasmic reticulum. MAR07278 (EC 2.4.1.117), encoded by ALG5. KEGG R01005; MetaNetX MNXR106784.
- dolichyl-D-glucosyl-phosphate + G10598 → dolichyl-phosphate + G10599 + H+ in the endoplasmic reticulum. MAR07280 (EC 2.4.1.265), encoded by ALG8. KEGG R06263; MetaNetX MNXR110097.
- dolichyl-D-glucosyl-phosphate + G10599 → (Glc)3 (GlcNAc)2 (Man)9 (PP-Dol)1 + dolichyl-phosphate + H+ in the endoplasmic reticulum. MAR07281 (EC 2.4.1.256), encoded by ALG10 or ALG10B or ALG8. KEGG R06264; MetaNetX MNXR110098.
- (Glc)3 (GlcNAc)2 (Man)9 (PP-Dol)1 + [protein]-L-asparagine → (alpha-D-Glucosyl)3-(alpha-D-mannosyl)8-beta-D-mannosyl-diacetylchitobiosyl-L-asparagine (protein) + dolichyl-diphosphate + H+ in the endoplasmic reticulum. MAR07285 (EC 2.4.99.18), encoded by (RPN2 and DAD1 and STT3A and RPN1 and DDOST) or (TUSC3 and RPN2 and DAD1 and STT3B and RPN1 and DDOST). MetaNetX MNXR97691.
- (alpha-D-Glucosyl)3-(alpha-D-mannosyl)8-beta-D-mannosyl-diacetylchitobiosyl-L-asparagine (protein) + H2O → (alpha-D-Glucosyl)2-(alpha-D-mannosyl)8-beta-D-mannosyl-diacetylchitobiosyl-L-asparagine (protein) + glucose in the endoplasmic reticulum. MAR07286 (EC 3.2.1.106), encoded by MOGS. MetaNetX MNXR101502.
- (alpha-D-Glucosyl)2-(alpha-D-mannosyl)8-beta-D-mannosyl-diacetylchitobiosyl-L-asparagine (protein) + H2O → (alpha-D-Glucosyl)-(alpha-D-mannosyl)8-beta-D-mannosyl-diacetylchitobiosyl-L-asparagine (protein) + glucose in the endoplasmic reticulum. MAR07287 (EC 3.2.1.84), encoded by GANAB. MetaNetX MNXR101506.
- (alpha-D-Glucosyl)-(alpha-D-mannosyl)8-beta-D-mannosyl-diacetylchitobiosyl-L-asparagine (protein) + H2O → glucosyl-(alpha-D-mannosyl)7-beta-D-mannosyl-diacetylchitobiosyl-L-asparagine, isoform C (protein) + mannose in the endoplasmic reticulum. MAR07288, no gene assigned. MetaNetX MNXR101381. Closed in the default model.
- glucosyl-(alpha-D-mannosyl)7-beta-D-mannosyl-diacetylchitobiosyl-L-asparagine, isoform C (protein) + H2O → glucosyl-(alpha-D-mannosyl)6-beta-D-mannosyl-diacetylchitobiosyl-L-asparagine (protein) + mannose in the endoplasmic reticulum. MAR07291 (EC 3.2.1.113), encoded by MAN1A1 or MAN1C1 or MAN1B1 or MAN1A2. MetaNetX MNXR101378. Closed in the default model.
- (alpha-D-Glucosyl)-(alpha-D-mannosyl)8-beta-D-mannosyl-diacetylchitobiosyl-L-asparagine (protein) + H2O → glucosyl-(alpha-D-mannosyl)7-beta-D-mannosyl-diacetylchitobiosyl-L-asparagine, isoform B (protein) + mannose in the endoplasmic reticulum. MAR07289 (EC 3.2.1.113), encoded by MAN1A1 or MAN1C1 or MAN1B1 or MAN1A2. MetaNetX MNXR101379.
- glucosyl-(alpha-D-mannosyl)7-beta-D-mannosyl-diacetylchitobiosyl-L-asparagine, isoform B (protein) + H2O → glucosyl-(alpha-D-mannosyl)6-beta-D-mannosyl-diacetylchitobiosyl-L-asparagine (protein) + mannose in the endoplasmic reticulum. MAR07292, no gene assigned. MetaNetX MNXR101380.
- (alpha-D-Glucosyl)-(alpha-D-mannosyl)8-beta-D-mannosyl-diacetylchitobiosyl-L-asparagine (protein) + H2O → (alpha-D-mannosyl)8-beta-D-mannosyl-diacetylchitobiosyl-L-asparagine (protein) + glucose in the endoplasmic reticulum. MAR07290, no gene assigned. MetaNetX MNXR101511. Closed in the default model.
- (alpha-D-mannosyl)8-beta-D-mannosyl-diacetylchitobiosyl-L-asparagine (protein) + H2O → (alpha-D-mannosyl)7-beta-D-mannosyl-diacetylchitobiosyl-L-asparagine, isoform B (protein) + mannose in the endoplasmic reticulum. MAR07293 (EC 3.2.1.113), encoded by MAN1A1 or MAN1C1 or MAN1B1 or MAN1A2. MetaNetX MNXR101652. Closed in the default model.
- dolichyl-diphosphate + H2O → dolichyl-phosphate + H+ + Pi in the endoplasmic reticulum. MAR08691, encoded by DOLPP1. KEGG R01004; MetaNetX MNXR106783.
- dolichyl-D-glucosyl-phosphate + H2O → dolichyl-phosphate + glucose + H+ in the endoplasmic reticulum. MAR08692, no gene assigned. MetaNetX MNXR97703. Closed in the default model.
- dolichyl-phosphate-D-mannose + G10595 → dolichyl-phosphate + G10596 + H+ in the endoplasmic reticulum. MAR07275 (EC 2.4.1.259), encoded by (DPM1 and DPM2 and DPM3) or ALG9. KEGG R06259; MetaNetX MNXR110093.
- dolichyl-phosphate-D-mannose + G10596 → dolichyl-phosphate + G10597 + H+ in the endoplasmic reticulum. MAR07276 (EC 2.4.1.260), encoded by ALG12 or ALG3. KEGG R06260; MetaNetX MNXR110094.
- dolichyl-phosphate-D-mannose + G10597 → dolichyl-phosphate + G00007 + H+ in the endoplasmic reticulum. MAR07277 (EC 2.4.1.261), encoded by ALG9. KEGG R06261; MetaNetX MNXR110095.
- (alpha-D-Glucosyl)3-(alpha-D-mannosyl)8-beta-D-mannosyl-diacetylchitobiosyl-L-asparagine (protein) + 4 H2O → (alpha-D-mannosyl)7-beta-D-mannosyl-diacetylchitobiosyl-L-asparagine, isoform A (protein) + 3 glucose + mannose in the Golgi apparatus. MAR07301, no gene assigned. MetaNetX MNXR97928. Closed in the default model.
- (alpha-D-mannosyl)7-beta-D-mannosyl-diacetylchitobiosyl-L-asparagine, isoform A (protein) + H2O → (alpha-D-mannosyl)6-beta-D-mannosyl-diacetylchitobiosyl-L-asparagine (protein) (A) + mannose in the Golgi apparatus. MAR07310 (EC 3.2.1.113), encoded by MAN1A1 or MAN1C1 or MAN1B1 or MAN1A2. MetaNetX MNXR101646. Closed in the default model.
- (alpha-D-mannosyl)6-beta-D-mannosyl-diacetylchitobiosyl-L-asparagine (protein) (A) + H2O → (alpha-D-mannosyl)5-beta-D-mannosyl-diacetylchitobiosyl-L-asparagine (protein) (C) + mannose in the Golgi apparatus. MAR07315 (EC 3.2.1.113), encoded by MAN1A1 or MAN1C1 or MAN1B1 or MAN1A2. MetaNetX MNXR101644. Closed in the default model.
- (alpha-D-mannosyl)5-beta-D-mannosyl-diacetylchitobiosyl-L-asparagine (protein) (C) + H2O → (alpha-D-mannosyl)4-beta-D-mannosyl-diacetylchitobiosyl-L-asparagine (protein) + mannose in the Golgi apparatus. MAR07320 (EC 3.2.1.113), encoded by MAN1A1 or MAN1C1 or MAN1B1 or MAN1A2. MetaNetX MNXR101638. Closed in the default model.
- (alpha-D-mannosyl)4-beta-D-mannosyl-diacetylchitobiosyl-L-asparagine (protein) + UDP-N-acetylglucosamine → H+ + nm4masn + UDP in the Golgi apparatus. MAR07323 (EC 2.4.1.101), encoded by MGAT1. MetaNetX MNXR101288.
- 2 H2O + nm4masn → 2 mannose + nm2masn in the Golgi apparatus. MAR07324 (EC 3.2.1.114), encoded by MAN2A1 or MAN2A2. MetaNetX MNXR101283.
- nm2masn + UDP-N-acetylglucosamine → H+ + n2m2masn + UDP in the Golgi apparatus. MAR07325 (EC 2.4.1.143), encoded by MGAT2. MetaNetX MNXR101310.
- n2m2masn + UDP-N-acetylglucosamine → H+ + n2m2nmasn + UDP in the Golgi apparatus. MAR07326 (EC 2.4.1.144), encoded by MGAT3. KEGG R05986; MetaNetX MNXR101293, MNXR109977.
- n2m2masn + UDP-N-acetylglucosamine → G00020 + H+ + UDP in the Golgi apparatus. MAR07327 (EC 2.4.1.145), encoded by MGAT4A or MGAT4B or MGAT4C. KEGG R05987; MetaNetX MNXR109978.
- G00020 + UDP-N-acetylglucosamine → G00021 + H+ + UDP in the Golgi apparatus. MAR07328 (EC 2.4.1.155), encoded by MGAT5. KEGG R05991; MetaNetX MNXR109982.
- G00021 + UDP-N-acetylglucosamine → G00022 + H+ + UDP in the Golgi apparatus. MAR07329 (EC 2.4.1.201), encoded by MGAT4C. PMID 10570912. KEGG R05992; MetaNetX MNXR109983.
- GDP-L-fucose + n2m2masn → fn2m2masn + GDP + H+ in the Golgi apparatus. MAR07332 (EC 2.4.1.68), encoded by FUT8. MetaNetX MNXR99085.
- fn2m2masn + 2 UDP-galactose → 2 H+ + l2fn2m2masn + 2 UDP in the Golgi apparatus. MAR07333 (EC 2.4.1.38), encoded by B4GALT1 or B4GALT2 or B4GALT5 or B4GALT3. MetaNetX MNXR99822.
- 2 CMP-N-acetylneuraminate + l2fn2m2masn → 2 CMP + 2 H+ + PA6 in the Golgi apparatus. MAR07334 (EC 2.4.99.1), encoded by ST6GAL1 or ST6GAL2. MetaNetX MNXR104148.
- n2m2masn + UDP-N-acetylglucosamine → H+ + n3m2masn + UDP in the Golgi apparatus. MAR08693 (EC 2.4.1.145), encoded by MGAT4A or MGAT4B or MGAT4C. MetaNetX MNXR101292.
- n3m2masn + UDP-N-acetylglucosamine → H+ + n4m2masn + UDP in the Golgi apparatus. MAR08694 (EC 2.4.1.155), encoded by MGAT5. MetaNetX MNXR101308.
- n4m2masn + UDP-N-acetylglucosamine → H+ + n5m2masn + UDP in the Golgi apparatus. MAR08695, no gene assigned. MetaNetX MNXR101304.
- (alpha-D-mannosyl)7-beta-D-mannosyl-diacetylchitobiosyl-L-asparagine, isoform A (protein) + H2O → (alpha-D-mannosyl)6-beta-D-mannosyl-diacetylchitobiosyl-L-asparagine (protein) (C) + mannose in the Golgi apparatus. MAR07313 (EC 3.2.1.113), encoded by MAN1A1 or MAN1C1 or MAN1B1 or MAN1A2. MetaNetX MNXR101649. Closed in the default model.
- (alpha-D-mannosyl)6-beta-D-mannosyl-diacetylchitobiosyl-L-asparagine (protein) (C) + H2O → (alpha-D-mannosyl)5-beta-D-mannosyl-diacetylchitobiosyl-L-asparagine (protein) (C) + mannose in the Golgi apparatus. MAR07319 (EC 3.2.1.113), encoded by MAN1A1 or MAN1C1 or MAN1B1 or MAN1A2. MetaNetX MNXR101645. Closed in the default model.
- (alpha-D-Glucosyl)2-(alpha-D-mannosyl)8-beta-D-mannosyl-diacetylchitobiosyl-L-asparagine (protein) + 3 H2O → (alpha-D-mannosyl)7-beta-D-mannosyl-diacetylchitobiosyl-L-asparagine, isoform A (protein) + 2 glucose + mannose in the Golgi apparatus. MAR07302, no gene assigned. MetaNetX MNXR97927. Closed in the default model.
- (alpha-D-Glucosyl)-(alpha-D-mannosyl)8-beta-D-mannosyl-diacetylchitobiosyl-L-asparagine (protein) + 2 H2O → (alpha-D-mannosyl)7-beta-D-mannosyl-diacetylchitobiosyl-L-asparagine, isoform A (protein) + glucose + mannose in the Golgi apparatus. MAR07303, no gene assigned. MetaNetX MNXR97926. Closed in the default model.
- glucosyl-(alpha-D-mannosyl)7-beta-D-mannosyl-diacetylchitobiosyl-L-asparagine, isoform C (protein) + 2 H2O → (alpha-D-mannosyl)6-beta-D-mannosyl-diacetylchitobiosyl-L-asparagine (protein) (C) + glucose + mannose in the Golgi apparatus. MAR07304, no gene assigned. MetaNetX MNXR97929. Closed in the default model.
- glucosyl-(alpha-D-mannosyl)7-beta-D-mannosyl-diacetylchitobiosyl-L-asparagine, isoform B (protein) + 2 H2O → (alpha-D-mannosyl)6-beta-D-mannosyl-diacetylchitobiosyl-L-asparagine (protein) (B2) + glucose + mannose in the Golgi apparatus. MAR07305, no gene assigned. MetaNetX MNXR97930. Closed in the default model.
- (alpha-D-mannosyl)6-beta-D-mannosyl-diacetylchitobiosyl-L-asparagine (protein) (B2) + H2O → (alpha-D-mannosyl)5-beta-D-mannosyl-diacetylchitobiosyl-L-asparagine (protein) (B1) + mannose in the Golgi apparatus. MAR07317 (EC 3.2.1.113), encoded by MAN1A1 or MAN1C1 or MAN1B1 or MAN1A2. MetaNetX MNXR101642. Closed in the default model.
- (alpha-D-mannosyl)5-beta-D-mannosyl-diacetylchitobiosyl-L-asparagine (protein) (B1) + H2O → (alpha-D-mannosyl)4-beta-D-mannosyl-diacetylchitobiosyl-L-asparagine (protein) + mannose in the Golgi apparatus. MAR07321 (EC 3.2.1.113), encoded by MAN1A1 or MAN1C1 or MAN1B1 or MAN1A2. MetaNetX MNXR101639.
- (alpha-D-mannosyl)6-beta-D-mannosyl-diacetylchitobiosyl-L-asparagine (protein) (B2) + H2O → (alpha-D-mannosyl)5-beta-D-mannosyl-diacetylchitobiosyl-L-asparagine (protein) (B2) + mannose in the Golgi apparatus. MAR07318 (EC 3.2.1.113), encoded by MAN1A1 or MAN1C1 or MAN1B1 or MAN1A2. MetaNetX MNXR101643. Closed in the default model.
- (alpha-D-mannosyl)5-beta-D-mannosyl-diacetylchitobiosyl-L-asparagine (protein) (B2) + H2O → (alpha-D-mannosyl)4-beta-D-mannosyl-diacetylchitobiosyl-L-asparagine (protein) + mannose in the Golgi apparatus. MAR07322 (EC 3.2.1.113), encoded by MAN1A1 or MAN1C1 or MAN1B1 or MAN1A2. MetaNetX MNXR101640. Closed in the default model.
- glucosyl-(alpha-D-mannosyl)6-beta-D-mannosyl-diacetylchitobiosyl-L-asparagine (protein) + 2 H2O → (alpha-D-mannosyl)5-beta-D-mannosyl-diacetylchitobiosyl-L-asparagine (protein) (B1) + glucose + mannose in the Golgi apparatus. MAR07306, no gene assigned. MetaNetX MNXR97931.
- (alpha-D-mannosyl)8-beta-D-mannosyl-diacetylchitobiosyl-L-asparagine (protein) + H2O → (alpha-D-mannosyl)7-beta-D-mannosyl-diacetylchitobiosyl-L-asparagine, isoform A (protein) + mannose in the Golgi apparatus. MAR07308 (EC 3.2.1.113), encoded by MAN1A1 or MAN1C1 or MAN1B1 or MAN1A2. MetaNetX MNXR101651. Closed in the default model.
- (alpha-D-mannosyl)8-beta-D-mannosyl-diacetylchitobiosyl-L-asparagine (protein) + H2O → (alpha-D-mannosyl)7-beta-D-mannosyl-diacetylchitobiosyl-L-asparagine, isoform C (protein) + mannose in the Golgi apparatus. MAR07309 (EC 3.2.1.113), encoded by MAN1A1 or MAN1C1 or MAN1B1 or MAN1A2. MetaNetX MNXR101653. Closed in the default model.
- (alpha-D-mannosyl)7-beta-D-mannosyl-diacetylchitobiosyl-L-asparagine, isoform C (protein) + H2O → (alpha-D-mannosyl)6-beta-D-mannosyl-diacetylchitobiosyl-L-asparagine (protein) (C) + mannose in the Golgi apparatus. MAR07314 (EC 3.2.1.113), encoded by MAN1A1 or MAN1C1 or MAN1B1 or MAN1A2. MetaNetX MNXR101650. Closed in the default model.
- (alpha-D-mannosyl)7-beta-D-mannosyl-diacetylchitobiosyl-L-asparagine, isoform B (protein) + H2O → (alpha-D-mannosyl)6-beta-D-mannosyl-diacetylchitobiosyl-L-asparagine (protein) (B1) + mannose in the Golgi apparatus. MAR07311 (EC 3.2.1.113), encoded by MAN1A1 or MAN1C1 or MAN1B1 or MAN1A2. MetaNetX MNXR101647. Closed in the default model.
- (alpha-D-mannosyl)6-beta-D-mannosyl-diacetylchitobiosyl-L-asparagine (protein) (B1) + H2O → (alpha-D-mannosyl)5-beta-D-mannosyl-diacetylchitobiosyl-L-asparagine (protein) (B1) + mannose in the Golgi apparatus. MAR07316 (EC 3.2.1.113), encoded by MAN1A1 or MAN1C1 or MAN1B1 or MAN1A2. MetaNetX MNXR101641. Closed in the default model.
- (alpha-D-mannosyl)7-beta-D-mannosyl-diacetylchitobiosyl-L-asparagine, isoform B (protein) + H2O → (alpha-D-mannosyl)6-beta-D-mannosyl-diacetylchitobiosyl-L-asparagine (protein) (B2) + mannose in the Golgi apparatus. MAR07312 (EC 3.2.1.113), encoded by MAN1A1 or MAN1C1 or MAN1B1 or MAN1A2. MetaNetX MNXR101648. Closed in the default model.
- H2O + PA6 → 6-deoxy-L-galactose + de-Fuc form of PA6 in the extracellular. MAR07580 (EC 3.2.1.51), encoded by FUCA2 or FUCA1. MetaNetX MNXR99684.
- H2O + PA6 → 6-deoxy-L-galactose + de-Fuc form of PA6 in the lysosome. MAR07582 (EC 3.2.1.51), encoded by FUCA2 or FUCA1. MetaNetX MNXR99684.
- de-Fuc form of PA6 + H2O → [protein]-L-asparagine + de-Fuc form of PA6 (wo peptide linkage) in the lysosome. MAR07574 (EC 3.5.1.26), encoded by AGA. MetaNetX MNXR100045.
- de-Fuc form of PA6 (wo peptide linkage) + H2O → de-Fuc, GlcNAc removed PA6 (wo peptide linkage) + N-acetylglucosamine in the lysosome. MAR07575 (EC 3.2.1.96), encoded by ENGASE. MetaNetX MNXR97919.
- de-Fuc, GlcNAc removed PA6 (wo peptide linkage) + 2 H2O → l2n2m2mn + 2 N-acetylneuraminate in the lysosome. MAR07576 (EC 3.4.16.5, 3.2.1.18, 3.2.1.23), encoded by CTSA or NEU2 or NEU3 or GLB1 or NEU4 or NEU1. MetaNetX MNXR104385.
- 2 H2O + l2n2m2mn → 2 galactose + n2m2mn in the lysosome. MAR07577 (EC 3.1.6.4, 3.2.1.18, 3.2.1.23, 3.4.16.5), encoded by CTSA and GALNS and GLB1 and NEU1. MetaNetX MNXR99944.
- 2 H2O + n2m2mn → (alpha-D-mannosyl)2-beta-D-mannosyl-N-acetylglucosamine + 2 N-acetylglucosamine in the lysosome. MAR07578 (EC 3.2.1.52), encoded by HEXB or HEXD or HEXA. MetaNetX MNXR95629.
- (alpha-D-mannosyl)2-beta-D-mannosyl-N-acetylglucosamine + 2 H2O → beta-1,4-mannose-N-acetylglucosamine + 2 mannose in the lysosome. MAR07428 (EC 3.2.1.24), encoded by MAN2B2 or MAN2B1 or MAN2C1. MetaNetX MNXR96148.
- beta-1,4-mannose-N-acetylglucosamine + H2O → mannose + N-acetylglucosamine in the lysosome. MAR07429 (EC 3.2.1.25), encoded by MANBA. MetaNetX MNXR96372.
- H2O + n2m2nmasn → [protein]-L-asparagine + n2m2nm in the lysosome. MAR07585 (EC 3.5.1.26), encoded by AGA. MetaNetX MNXR100043.
- H2O + n2m2nm → n2m2nmn + N-acetylglucosamine in the lysosome. MAR07586, encoded by ENGASE. MetaNetX MNXR97920.
- 3 H2O + n2m2nmn → (alpha-D-mannosyl)2-beta-D-mannosyl-N-acetylglucosamine + 3 N-acetylglucosamine in the lysosome. MAR07587 (EC 3.2.1.52), encoded by HEXB or HEXD or HEXA. MetaNetX MNXR95627.
- PPi + trans,trans,cis-geranyl-geranyl-pp ⇌ dimethylallyl-PP + farnesyl-PP in the cytosol. MAR01532 (EC 2.5.1.10), encoded by GGPS1 or FDPS. PMID 9741684, 9054372. MetaNetX MNXR103887.
- farnesyl-PP + isopentenyl-pPP → PPi + trans,trans,cis-geranyl-geranyl-pp in the cytosol. Farnesyltranstransferase (Trans, Trans, Cis-Geranylgeranyl Diphosphate-Generating) (EC 6.3.2.17), no gene assigned. MetaNetX MNXR99666. Closed in the default model.
- 16 isopentenyl-pPP + trans,trans,cis-geranyl-geranyl-pp → dehydrodolichol-diphosphate + 16 PPi in the cytosol. MAR07254 (EC 2.5.1.87), encoded by DHDDS. KEGG R05556; MetaNetX MNXR100138, MNXR109678.
- dehydrodolichol-diphosphate + H2O → dehydrodolichol-phosphate + H+ + Pi in the cytosol. MAR07258, no gene assigned. MetaNetX MNXR97229.
- dehydrodolichol-phosphate + H2O → dehydrodolichol + Pi in the cytosol. MAR07259, no gene assigned. MetaNetX MNXR97232.
- dehydrodolichol + H+ + NADPH → dolichol + NADP+ in the cytosol. MAR07260, no gene assigned. MetaNetX MNXR97235.